One subsystem of iPfu, Genome-scale metabolic model of Pyrococcus furiosus Strain DSM 3638 (zhanglab/GEM-iPfu), a genome-scale metabolic model of an organism or community that the file does not name: 15 reactions and 14 genes.

reaction | equation | compartment | EC | gene rule | PMID
Tryptophan synthase beta subunit (TrpB) | L-Serine (Ser-L) + Indole <-> H2O + L-Tryptophan (Trp-L) | cytosol | 4.2.1.20, 4.2.1.122 | PF1706 or PF1592 | 24835339, 26553994, 12435500, 21090805
L-Tryptophan:2-oxoglutarate aminotransferase (AroAT) | 2-Oxoglutarate (Akg) + L-Tryptophan (Trp-L) <-> L-Glutamic acid (Glu-L) + Indolepyruvate | cytosol | 2.6.1.57 | PF0121 | 15803651
L-Phenylalanine:2-oxoglutarate aminotransferase (AroAT) | 2-Oxoglutarate (Akg) + L-Phenylalanine (Phe-L) <-> L-Glutamic acid (Glu-L) + Phenylpyruvate | cytosol | 2.6.1.57 | PF0121 | 15803651
L-Tyrosine:2-oxoglutarate aminotransferase (AroAT) | 2-Oxoglutarate (Akg) + L-Tyrosine (Tyr-L) <-> L-Glutamic acid (Glu-L) + 3-(4-Hydroxyphenyl)pyruvate | cytosol | 2.6.1.57 | PF0121 | 15803651
4-Hydroxyphenylpyruvate ferredoxin oxidoreductase (IOR) | Coenzyme A (CoA) + 2 Oxidized ferredoxin (2[4Fe-4S]) (Fdox) + 3-(4-Hydroxyphenyl)pyruvate <-> CO2 + 2 Proton (H+) + 2 Reduced ferredoxin (2[4Fe-4S]) (Fdred) + 4-Hydroxyphenylacetyl-CoA | cytosol | 1.2.7.8 | PF0534 and (PF0845 or PF0533) | 24163338
3-(indol-3-yl)pyruvate ferredoxin oxidoreductase (IOR) | Coenzyme A (CoA) + 2 Oxidized ferredoxin (2[4Fe-4S]) (Fdox) + Indolepyruvate <-> CO2 + 2 Proton (H+) + 2 Reduced ferredoxin (2[4Fe-4S]) (Fdred) + S-2-(indol-3-yl)acetyl-CoA | cytosol | 1.2.7.8 | PF0534 and (PF0845 or PF0533) | 24163338
Phenylpyruvate ferredoxin oxidoreductase (IOR) | Coenzyme A (CoA) + 2 Oxidized ferredoxin (2[4Fe-4S]) (Fdox) + Phenylpyruvate <-> CO2 + 2 Proton (H+) + 2 Reduced ferredoxin (2[4Fe-4S]) (Fdred) + Phenylacetyl-CoA | cytosol | 1.2.7.8 | PF0534 and (PF0845 or PF0533) | 24163338
ADP-dependent Phenylacetate:CoA synthetase (ACS2-A, ACS5-A) | ADP + Phosphate + Phenylacetyl-CoA -> ATP + Coenzyme A (CoA) + Phenylacetic acid | cytosol | 6.2.1.13 | PF1837 and (PF1838 or PF0532) | 24669200
GDP-dependent Phenylacetate:CoA synthetase (ACS2-G, ACS5-G) | Phosphate + GDP + Phenylacetyl-CoA -> Coenzyme A (CoA) + GTP + Phenylacetic acid | cytosol | 6.2.1.13 | PF1787 and (PF1838 or PF0532) | 24669200
ADP-denpendent Indolylacetate:CoA synthetase (ACS2-A, ACS4-A) | ADP + Phosphate + S-2-(indol-3-yl)acetyl-CoA -> ATP + Coenzyme A (CoA) + Indole-3-acetate | cytosol | 6.2.1.13 | PF1837 and (PF1085 or PF0532) | 24669200
GDP-denpendent Indolylacetate:CoA synthetase (ACS2-G, ACS4-G) | Phosphate + GDP + S-2-(indol-3-yl)acetyl-CoA -> Coenzyme A (CoA) + GTP + Indole-3-acetate | cytosol | 6.2.1.13 | PF1787 and (PF1085 or PF0532) | 24669200
ADP-dependent (4-Hydroxyphenyl)acetate:CoA synthetase (ACS2-A, ACS5-A) | ADP + Phosphate + 4-Hydroxyphenylacetyl-CoA -> ATP + Coenzyme A (CoA) + 4-Hydroxyphenylacetate | cytosol | 6.2.1.13 | PF1837 and (PF1838 or PF0532) | 24669200
GDP-dependent (4-Hydroxyphenyl)acetate:CoA synthetase (ACS2-G, ACS5-G) | Phosphate + GDP + 4-Hydroxyphenylacetyl-CoA -> Coenzyme A (CoA) + GTP + 4-Hydroxyphenylacetate | cytosol | 6.2.1.13 | PF1787 and (PF1838 or PF0532) | 24669200
L-Tyrosine:tRNA(Tyr) ligase (AMP-forming) | ATP + L-Tyrosine (Tyr-L) + tRNA(Tyr) <-> Diphosphate + AMP + L-Tyrosyl-tRNA(Tyr) | cytosol | 6.1.1.1 | PF0862 | -
L-Phenylalanine:tRNA(Ala) ligase (AMP-forming) | ATP + L-Phenylalanine (Phe-L) + tRNA(Phe) <-> Diphosphate + AMP + L-Phenylalanyl-tRNA(Phe) | cytosol | 6.1.1.20 | PF0990 and PF0989 | -

Subsystem: "Aromatic amino acids metabolism, Tyrosine, Tryptophan and Phenylalanine Metabolism"